modelSCE_PHO (edkerk/pcSecYeastSpecies): Transport (part 2 of 40)
Organism: Saccharomyces cerevisiae S288C
9745 reactions and 290 genes.
The model file names no subsystems; reactions are grouped by the subsystem or pathway that their identifiers have in BiGG, VMH, KEGG or MetaCyc, so a group may be only a fragment of its pathway.

254. L-glutamate transport
   H+ [extracellular] + L-glutamate [extracellular] -> H+ [cytoplasm] + L-glutamate [cytoplasm]
   Genes: DIP5

255. L-glutamate transport
   L-glutamate [cytoplasm] <-> L-glutamate [nucleus]

256. L-cystine transport
   H+ [vacuole] + L-cystine [vacuole] -> H+ [cytoplasm] + L-cystine [cytoplasm]
   Genes: ERS1

257. L-glutamate transport
   H+ [vacuole] + L-glutamate [vacuole] -> H+ [cytoplasm] + L-glutamate [cytoplasm]
   Genes: AVT6

258. L-lactate transport
   H+ [extracellular] + (S)-lactate [extracellular] -> H+ [cytoplasm] + (S)-lactate [cytoplasm]
   Genes: JEN1

259. (S)-lactate:ferricytochrome-c 2-oxidoreductase
   2 ferricytochrome c [mitochondrion] + (S)-lactate [cytoplasm] -> 2 ferrocytochrome c [mitochondrion] + pyruvate [cytoplasm]
   Genes: CYC7 and CYB2

260. ferrocytochrome-c:oxygen oxidoreductase
   ferrocytochrome c [mitochondrion] + 1.266 H+ [mitochondrion] + 0.25 oxygen [mitochondrion] -> ferricytochrome c [mitochondrion] + 0.633 H+ [cytoplasm] + 0.5 H2O [mitochondrion]
   Genes: COX1 and COX2 and COX3 and COX9 and CYC7 and COX4 and COX13 and COX6 and COX5B and COX12 and COX8 and COX7

261. (R)-lactate:ferricytochrome-c 2-oxidoreductase
   (R)-lactate [cytoplasm] + 2 ferricytochrome c [mitochondrion] -> 2 ferrocytochrome c [mitochondrion] + pyruvate [cytoplasm]
   Genes: DLD1 and CYC7

262. ferrocytochrome-c:oxygen oxidoreductase
   ferrocytochrome c [mitochondrion] + 1.266 H+ [mitochondrion] + 0.25 oxygen [mitochondrion] -> ferricytochrome c [mitochondrion] + 0.633 H+ [cytoplasm] + 0.5 H2O [mitochondrion]
   Genes: COX1 and COX2 and COX3 and COX9 and CYC7 and COX4 and COX13 and COX6 and COX12 and COX8 and COX7 and COX5A

263. (R)-lactate:ferricytochrome-c 2-oxidoreductase
   (R)-lactate [cytoplasm] + 2 ferricytochrome c [mitochondrion] -> 2 ferrocytochrome c [mitochondrion] + pyruvate [cytoplasm]
   Genes: DLD1 and CYC1

264. ferrocytochrome-c:oxygen oxidoreductase
   ferrocytochrome c [mitochondrion] + 1.266 H+ [mitochondrion] + 0.25 oxygen [mitochondrion] -> ferricytochrome c [mitochondrion] + 0.633 H+ [cytoplasm] + 0.5 H2O [mitochondrion]
   Genes: COX1 and COX2 and COX3 and COX9 and COX4 and COX13 and COX6 and COX5B and CYC1 and COX12 and COX8 and COX7

265. (R)-lactate:ferricytochrome-c 2-oxidoreductase
   (R)-lactate [cytoplasm] + 2 ferricytochrome c [mitochondrion] -> 2 ferrocytochrome c [mitochondrion] + pyruvate [cytoplasm]
   Genes: CYC7 and DLD3

266. ferrocytochrome-c:oxygen oxidoreductase
   ferrocytochrome c [mitochondrion] + 1.266 H+ [mitochondrion] + 0.25 oxygen [mitochondrion] -> ferricytochrome c [mitochondrion] + 0.633 H+ [cytoplasm] + 0.5 H2O [mitochondrion]
   Genes: COX1 and COX2 and COX3 and COX9 and COX4 and COX13 and COX6 and CYC1 and COX12 and COX8 and COX7 and COX5A

267. (R)-lactate:ferricytochrome-c 2-oxidoreductase
   (R)-lactate [cytoplasm] + 2 ferricytochrome c [mitochondrion] -> 2 ferrocytochrome c [mitochondrion] + pyruvate [cytoplasm]
   Genes: DLD3 and CYC1

268. ferrocytochrome-c:oxygen oxidoreductase
   ferrocytochrome c [mitochondrion] + 1.266 H+ [mitochondrion] + 0.25 oxygen [mitochondrion] -> ferricytochrome c [mitochondrion] + 0.633 H+ [cytoplasm] + 0.5 H2O [mitochondrion]
   Genes: COX1 and COX2 and COX3 and COX9 and COX23 and COX20 and COX18 and COX16 and COX11 and COX19 Closed in the default model.

269. (S)-lactate:ferricytochrome-c 2-oxidoreductase
   2 ferricytochrome c [mitochondrion] + (S)-lactate [cytoplasm] -> 2 ferrocytochrome c [mitochondrion] + pyruvate [cytoplasm]
   Genes: CYC1 and CYB2

270. thiosulfate:ferricytochrome-c oxidoreductase
   2 ferricytochrome c [mitochondrion] + tetrathionate [cytoplasm] <-> 2 ferrocytochrome c [mitochondrion] + 2 thiosulfate [cytoplasm]

271. thiosulfate transport
   thiosulfate [extracellular] <-> thiosulfate [cytoplasm]

272. thiosulfate transport
   thiosulfate [cytoplasm] <-> thiosulfate [mitochondrion]

273. pyruvate transport
   pyruvate [cytoplasm] + H+ [cytoplasm] -> H+ [extracellular] + pyruvate [extracellular]
   Genes: JEN1

274. pyruvate transport
   H+ [extracellular] + pyruvate [extracellular] -> pyruvate [cytoplasm] + H+ [cytoplasm]
   Genes: JEN1

275. pyruvate transport
   pyruvate [cytoplasm] + H+ [cytoplasm] -> pyruvate [mitochondrion] + H+ [mitochondrion]
   Genes: MPC1 and MPC3

276. D-lactate/pyruvate antiport
   (R)-lactate [cytoplasm] + pyruvate [mitochondrion] -> pyruvate [cytoplasm] + (R)-lactate [mitochondrion] Closed in the default model.

277. pyruvate transport
   pyruvate [cytoplasm] + H+ [cytoplasm] -> pyruvate [mitochondrion] + H+ [mitochondrion]
   Genes: MPC1 and MPC2

278. ubiquinol:ferricytochrome c reductase
   2 ferricytochrome c [mitochondrion] + 1.266 H+ [mitochondrion] + ubiquinol-6 [mitochondrion] -> 2 ferrocytochrome c [mitochondrion] + 2.532 H+ [cytoplasm] + ubiquinone-6 [mitochondrion]
   Genes: COB and COR1 and QCR7 and RIP1 and CYC7 and QCR6 and QCR9 and QCR10 and QCR8 and CYT1 and QCR2

279. ubiquinol:ferricytochrome c reductase
   2 ferricytochrome c [mitochondrion] + 1.266 H+ [mitochondrion] + ubiquinol-6 [mitochondrion] -> 2 ferrocytochrome c [mitochondrion] + 2.532 H+ [cytoplasm] + ubiquinone-6 [mitochondrion]
   Genes: COB and COR1 and QCR7 and RIP1 and QCR6 and QCR9 and QCR10 and QCR8 and CYC1 and CYT1 and QCR2

280. L-lactate transport
   (S)-lactate [cytoplasm] -> (S)-lactate [mitochondrion]
   Genes: JEN1

281. L-lactate transport
   (S)-lactate [mitochondrion] -> (S)-lactate [cytoplasm]
   Genes: JEN1

282. maltose transport
   H+ [extracellular] + maltose [extracellular] -> H+ [cytoplasm] + maltose [cytoplasm]
   Genes: MAL31

283. maltose transport
   H+ [extracellular] + maltose [extracellular] -> H+ [cytoplasm] + maltose [cytoplasm]
   Genes: MPH2

284. maltose transport
   H+ [extracellular] + maltose [extracellular] -> H+ [cytoplasm] + maltose [cytoplasm]
   Genes: MAL11

285. maltose transport
   H+ [extracellular] + maltose [extracellular] -> H+ [cytoplasm] + maltose [cytoplasm]
   Genes: MPH3

286. N,N'-diformyldityrosine transport
   N,N'-diformyldityrosine [cytoplasm] -> N,N'-diformyldityrosine [extracellular]
   Genes: DTR1

287. NAD transport
   NAD [cytoplasm] -> NAD [mitochondrion]
   Genes: YEA6

288. NAD transport
   NAD [cytoplasm] -> NAD [mitochondrion]
   Genes: YIA6

289. NAD transport
   NAD [cytoplasm] + dAMP [mitochondrion] -> NAD [mitochondrion] + dAMP [cytoplasm]
   Genes: YIA6

290. NAD transport
   NAD [cytoplasm] + AMP [mitochondrion] -> NAD [mitochondrion] + AMP [cytoplasm]
   Genes: YIA6

291. NAD transport
   NAD [cytoplasm] + dGMP [mitochondrion] -> NAD [mitochondrion] + dGMP [cytoplasm]
   Genes: YIA6

292. ornithine transport
   H+ [cytoplasm] + ornithine [mitochondrion] -> H+ [mitochondrion] + ornithine [cytoplasm]
   Genes: ORT1

293. orntithine transport
   H+ [cytoplasm] + ornithine [cytoplasm] -> H+ [extracellular] + ornithine [extracellular]
   Genes: CAN1

294. orntithine transport
   H+ [extracellular] + ornithine [extracellular] -> H+ [cytoplasm] + ornithine [cytoplasm]
   Genes: CAN1

295. orntithine transport
   H+ [cytoplasm] + ornithine [cytoplasm] -> H+ [extracellular] + ornithine [extracellular]
   Genes: GAP1

296. orntithine transport
   H+ [extracellular] + ornithine [extracellular] -> H+ [cytoplasm] + ornithine [cytoplasm]
   Genes: GAP1

297. oxaloacetate transport
   H+ [cytoplasm] + oxaloacetate [cytoplasm] -> H+ [mitochondrion] + oxaloacetate [mitochondrion]
   Genes: OAC1

298. pentaprenyl diphosphate transport
   pentaprenyl diphosphate [cytoplasm] <-> pentaprenyl diphosphate [mitochondrion]

299. phenethyl acetate transport
   phenethyl acetate [cytoplasm] -> phenethyl acetate [extracellular]

300. phosphate transport
   phosphate [extracellular] + H+ [extracellular] -> H+ [cytoplasm] + phosphate [cytoplasm]
   Genes: PHO89

301. phosphate transport
   H+ [cytoplasm] + phosphate [cytoplasm] -> phosphate [extracellular] + H+ [extracellular]
   Genes: PHO89

302. phosphate transport
   phosphate [extracellular] + H+ [extracellular] -> H+ [cytoplasm] + phosphate [cytoplasm]
   Genes: PHO87

303. phosphate transport
   H+ [cytoplasm] + phosphate [cytoplasm] -> phosphate [extracellular] + H+ [extracellular]
   Genes: PHO87

304. phosphate transport
   phosphate [extracellular] + H+ [extracellular] -> H+ [cytoplasm] + phosphate [cytoplasm]
   Genes: PHO90

305. phosphate transport
   H+ [cytoplasm] + phosphate [cytoplasm] -> phosphate [extracellular] + H+ [extracellular]
   Genes: PHO90

306. phosphate transport
   phosphate [extracellular] + H+ [extracellular] -> H+ [cytoplasm] + phosphate [cytoplasm]
   Genes: PHO84

307. phosphate transport
   H+ [cytoplasm] + phosphate [cytoplasm] -> phosphate [extracellular] + H+ [extracellular]
   Genes: PHO84

308. phosphate transport
   phosphate [extracellular] + H+ [extracellular] -> H+ [cytoplasm] + phosphate [cytoplasm]
   Genes: PHO91

309. phosphate transport
   H+ [cytoplasm] + phosphate [cytoplasm] -> phosphate [extracellular] + H+ [extracellular]
   Genes: PHO91

310. phosphate transport
   H+ [cytoplasm] + phosphate [cytoplasm] -> H+ [mitochondrion] + phosphate [mitochondrion]
   Genes: PIC2

311. phosphate transport
   H+ [cytoplasm] + phosphate [cytoplasm] -> H+ [mitochondrion] + phosphate [mitochondrion]
   Genes: MIR1

312. S-adenosyl-L-methionine transport
   H+ [extracellular] + S-adenosyl-L-methionine [extracellular] -> H+ [cytoplasm] + S-adenosyl-L-methionine [cytoplasm]
   Genes: SAM3

313. S-adenosyl-L-methionine transport
   S-adenosyl-L-methionine [cytoplasm] -> S-adenosyl-L-methionine [mitochondrion]
   Genes: PET8

314. S-adenosyl-L-methionine transport
   S-adenosyl-L-methionine [mitochondrion] -> S-adenosyl-L-methionine [cytoplasm]
   Genes: PET8

315. S-adenosyl-L-methionine transport, cytoplasm-ER membrane
   S-adenosyl-L-methionine [cytoplasm] <-> S-adenosyl-L-methionine [endoplasmic reticulum membrane]

316. S-adenosyl-L-methionine transport
   S-adenosyl-L-methionine [cytoplasm] <-> S-adenosyl-L-methionine [nucleus]

317. SAM transporting from nucleus
   S-adenosyl-L-methionine [nucleus] -> S-adenosyl-L-methionine [cytoplasm]

318. S-methylmethionine permease
   H+ [extracellular] + S-methyl-L-methionine [extracellular] -> H+ [cytoplasm] + S-methyl-L-methionine [cytoplasm]
   Genes: MMP1

319. sodium proton antiporter
   H+ [extracellular] + sodium [cytoplasm] -> H+ [cytoplasm] + sodium [extracellular]
   Genes: NHX1

320. sodium proton antiporter
   H+ [cytoplasm] + sodium [extracellular] -> H+ [extracellular] + sodium [cytoplasm]
   Genes: NHX1

321. sodium proton antiporter
   H+ [extracellular] + sodium [cytoplasm] -> H+ [cytoplasm] + sodium [extracellular]
   Genes: NHA1

322. sodium proton antiporter
   H+ [cytoplasm] + sodium [extracellular] -> H+ [extracellular] + sodium [cytoplasm]
   Genes: NHA1

323. sulfate uniport
   sulphate [extracellular] -> sulphate [cytoplasm]
   Genes: SUL1

324. Putative sulfate transporter YPR003C
   sulphate [cytoplasm] -> sulphate [endoplasmic reticulum]
   Genes: YPR003C

325. Putative sulfate transporter YPR003C
   sulphate [endoplasmic reticulum] -> sulphate [cytoplasm]
   Genes: YPR003C

326. sulfate uniport
   sulphate [extracellular] -> sulphate [cytoplasm]
   Genes: SUL2

327. sulfite transport
   sulphite [cytoplasm] -> sulphite [extracellular]
   Genes: SSU1

328. taurine transport
   taurine [cytoplasm] <-> taurine [extracellular]

329. thiamine diphosphate transport
   TDP [cytoplasm] -> TDP [mitochondrion]
   Genes: TPC1

330. thiamine transport
   H+ [extracellular] + thiamine [extracellular] -> H+ [cytoplasm] + thiamine [cytoplasm]
   Genes: THI7

331. thiamine transport
   H+ [extracellular] + thiamine [extracellular] -> H+ [cytoplasm] + thiamine [cytoplasm]
   Genes: NRT1

332. thiamine transport
   H+ [extracellular] + thiamine [extracellular] -> H+ [cytoplasm] + thiamine [cytoplasm]
   Genes: THI72

333. UDPgalactose transport
   UDP-D-galactose [cytoplasm] -> UDP-D-galactose [Golgi]
   Genes: HUT1

334. uracil transport
   H+ [extracellular] + uracil [extracellular] -> H+ [cytoplasm] + uracil [cytoplasm]
   Genes: FUR4

335. uridine transport
   H+ [extracellular] + uridine [extracellular] -> H+ [cytoplasm] + uridine [cytoplasm]
   Genes: FUI1

336. water diffusion
   H2O [extracellular] -> H2O [cytoplasm]
   Genes: AQY2

337. water diffusion
   H2O [cytoplasm] -> H2O [extracellular]
   Genes: AQY2

338. water diffusion
   H2O [extracellular] -> H2O [cytoplasm]
   Genes: AQY1

339. water diffusion
   H2O [cytoplasm] -> H2O [extracellular]
   Genes: AQY1

340. mannosylinositol phosphorylceramide B' (C24) [Golgi] SLIME rxn
   mannosylinositol phosphorylceramide B' (C24) [Golgi] -> 0.284483 C18:0 chain [cytoplasm] + 0.368644 C24:0 chain [cytoplasm] + 1.07241 mannosylinositol phosphorylceramide backbone [Golgi]

341. mannosylinositol phosphorylceramide transport
   mannosylinositol phosphorylceramide backbone [Golgi] -> mannosylinositol phosphorylceramide backbone [cytoplasm]

342. mannosylinositol phosphorylceramide B' (C26) [Golgi] SLIME rxn
   mannosylinositol phosphorylceramide B' (C26) [Golgi] -> 0.284483 C18:0 chain [cytoplasm] + 0.396698 C26:0 chain [cytoplasm] + 1.10046 mannosylinositol phosphorylceramide backbone [Golgi]

343. mannosylinositol phosphorylceramide C (C24) [Golgi] SLIME rxn
   mannosylinositol phosphorylceramide C (C24) [Golgi] -> 0.284483 C18:0 chain [cytoplasm] + 0.368644 C24:0 chain [cytoplasm] + 1.08841 mannosylinositol phosphorylceramide backbone [Golgi]

344. mannosylinositol phosphorylceramide C (C26) [Golgi] SLIME rxn
   mannosylinositol phosphorylceramide C (C26) [Golgi] -> 0.284483 C18:0 chain [cytoplasm] + 0.396698 C26:0 chain [cytoplasm] + 1.11646 mannosylinositol phosphorylceramide backbone [Golgi]

345. mannosylinositol phosphorylceramide A (C24) [Golgi] SLIME rxn
   mannosylinositol phosphorylceramide A (C24) [Golgi] -> 0.284483 C18:0 chain [cytoplasm] + 0.368644 C24:0 chain [cytoplasm] + 1.05641 mannosylinositol phosphorylceramide backbone [Golgi]

346. mannosylinositol phosphorylceramide A (C26) [Golgi] SLIME rxn
   mannosylinositol phosphorylceramide A (C26) [Golgi] -> 0.284483 C18:0 chain [cytoplasm] + 0.396698 C26:0 chain [cytoplasm] + 1.08446 mannosylinositol phosphorylceramide backbone [Golgi]

347. mannosylinositol phosphorylceramide B (C24) [Golgi] SLIME rxn
   mannosylinositol phosphorylceramide B (C24) [Golgi] -> 0.284483 C18:0 chain [cytoplasm] + 0.368644 C24:0 chain [cytoplasm] + 1.07241 mannosylinositol phosphorylceramide backbone [Golgi]

348. mannosylinositol phosphorylceramide B (C26) [Golgi] SLIME rxn
   mannosylinositol phosphorylceramide B (C26) [Golgi] -> 0.284483 C18:0 chain [cytoplasm] + 0.396698 C26:0 chain [cytoplasm] + 1.10046 mannosylinositol phosphorylceramide backbone [Golgi]

349. mannosylinositol phosphorylceramide D (C24) [Golgi] SLIME rxn
   mannosylinositol phosphorylceramide D (C24) [Golgi] -> 0.284483 C18:0 chain [cytoplasm] + 0.368644 C24:0 chain [cytoplasm] + 1.1044 mannosylinositol phosphorylceramide backbone [Golgi]

350. mannosylinositol phosphorylceramide D (C26) [Golgi] SLIME rxn
   mannosylinositol phosphorylceramide D (C26) [Golgi] -> 0.284483 C18:0 chain [cytoplasm] + 0.396698 C26:0 chain [cytoplasm] + 1.13246 mannosylinositol phosphorylceramide backbone [Golgi]

351. 1D-myo-inositol 1,3,4,5,6-pentakisphosphate diffusion
   myo-inositol 1,3,4,5,6-pentakisphosphate [cytoplasm] <-> myo-inositol 1,3,4,5,6-pentakisphosphate [nucleus]

352. 1D-myo-inositol 1-phosphate transport
   1D-myo-inositol 1-phosphate [endoplasmic reticulum] <-> 1D-myo-inositol 1-phosphate [cytoplasm]

353. 2-dehydro-3-deoxy-D-arabino-heptonate7-phohsphate transport
   7-phospho-2-dehydro-3-deoxy-D-arabino-heptonic acid [cytoplasm] <-> 7-phospho-2-dehydro-3-deoxy-D-arabino-heptonic acid [mitochondrion]

354. 2-dehydropantoate transport
   2-dehydropantoate [cytoplasm] <-> 2-dehydropantoate [mitochondrion]

355. 2-methyl-1-butanol transport
   2-methylbutanol [cytoplasm] <-> 2-methylbutanol [extracellular]

356. 2-methyl-1-butanol transport
   2-methylbutanol [cytoplasm] <-> 2-methylbutanol [mitochondrion]

357. 2-methylbutanal transport
   2-methylbutanal [cytoplasm] <-> 2-methylbutanal [extracellular]

358. 2-methylbutanal transport
   2-methylbutanal [cytoplasm] <-> 2-methylbutanal [mitochondrion]

359. 2-methylpropanal transport
   isobutyraldehyde [cytoplasm] <-> isobutyraldehyde [extracellular]

360. 2-methylpropanal transport
   isobutyraldehyde [cytoplasm] <-> isobutyraldehyde [mitochondrion]

361. 2-oxobutanoate transporter
   2-oxobutanoate [cytoplasm] <-> 2-oxobutanoate [mitochondrion]

362. 2-phenylethanol transport
   2-phenylethanol [extracellular] <-> 2-phenylethanol [cytoplasm]

363. 2-phenylethanol transport
   2-phenylethanol [mitochondrion] <-> 2-phenylethanol [cytoplasm]

364. 3-carboxy-4-methyl-2-oxopentanoate transport
   (2S)-2-isopropyl-3-oxosuccinate [cytoplasm] <-> (2S)-2-isopropyl-3-oxosuccinate [mitochondrion]

365. 3-methyl-oxopentanoate trasport
   (S)-3-methyl-2-oxopentanoate [extracellular] <-> (S)-3-methyl-2-oxopentanoate [cytoplasm]

366. 3-methyl-2-oxopentanoate transport
   (S)-3-methyl-2-oxopentanoate [cytoplasm] <-> (S)-3-methyl-2-oxopentanoate [mitochondrion]

367. 3-methylbutanal transport
   3-methylbutanal [cytoplasm] <-> 3-methylbutanal [extracellular]

368. 3-methylbutanal transport
   3-methylbutanal [cytoplasm] <-> 3-methylbutanal [mitochondrion]

369. 3-octaprenyl-4-hydroxybenzoate transport
   3-hexaprenyl-4-hydroxybenzoic acid [cytoplasm] <-> 3-hexaprenyl-4-hydroxybenzoic acid [mitochondrion]

370. 4-aminobenzoate transport
   4-aminobenzoate [cytoplasm] <-> 4-aminobenzoate [extracellular]

371. 4-aminobenzoate transport
   4-aminobenzoate [cytoplasm] <-> 4-aminobenzoate [mitochondrion]

372. 4-hydroxy-2-oxoglutarate transport
   4-hydroxy-2-oxoglutarate [cytoplasm] <-> 4-hydroxy-2-oxoglutarate [mitochondrion]

373. 4-hydroxy-2-oxoglutarate transport
   4-hydroxy-2-oxoglutarate [cytoplasm] <-> 4-hydroxy-2-oxoglutarate [peroxisome]

374. 4-hydroxybenzoate transport
   4-hydroxybenzoate [cytoplasm] <-> 4-hydroxybenzoate [mitochondrion]

375. 7,8-diaminononanoate transport
   7,8-diaminononanoate [extracellular] <-> 7,8-diaminononanoate [cytoplasm]

376. acetaldehyde transport
   acetaldehyde [mitochondrion] <-> acetaldehyde [cytoplasm]

377. acetaldehyde transport
   acetaldehyde [extracellular] <-> acetaldehyde [cytoplasm]

378. acetyl-CoA transport
   acetyl-CoA [cytoplasm] <-> acetyl-CoA [nucleus]

379. acetylcarnitine transport
   O-acetylcarnitine [peroxisome] -> O-acetylcarnitine [cytoplasm]

380. carnithine-acetylcarnithine carrier
   O-acetylcarnitine [cytoplasm] + (R)-carnitine [mitochondrion] -> (R)-carnitine [cytoplasm] + O-acetylcarnitine [mitochondrion]
   Genes: CRC1

381. L-carnitine transport
   (R)-carnitine [cytoplasm] -> (R)-carnitine [extracellular]
   Genes: AGP2

382. L-carnitine transport
   (R)-carnitine [extracellular] -> (R)-carnitine [cytoplasm]
   Genes: AGP2

383. carnitine transport
   (R)-carnitine [cytoplasm] -> (R)-carnitine [peroxisome]

384. carnitine-acetylcarnitine carrier
   (R)-carnitine [cytoplasm] + O-acetylcarnitine [peroxisome] -> O-acetylcarnitine [cytoplasm] + (R)-carnitine [peroxisome]

385. O-acetylcarnintine transport into mitochondria
   O-acetylcarnitine [cytoplasm] -> O-acetylcarnitine [mitochondrion]
   Genes: CRC1

386. ADP transport
   ADP [cytoplasm] <-> ADP [nucleus]

387. ADP transport
   ADP [cytoplasm] <-> ADP [endoplasmic reticulum]

388. AMP transport
   AMP [nucleus] <-> AMP [cytoplasm]

389. ATP diffusion
   ATP [cytoplasm] <-> ATP [nucleus]

390. ATP transport
   ATP [cytoplasm] <-> ATP [endoplasmic reticulum]

391. bicarbonate transport
   bicarbonate [cytoplasm] <-> bicarbonate [nucleus]

392. CDP transport
   CDP [cytoplasm] <-> CDP [nucleus]

393. ceramide transport
   ceramide-1 (C24) [Golgi] <-> ceramide-1 (C24) [endoplasmic reticulum]

394. ceramide transport
   ceramide-2 (C24) [Golgi] <-> ceramide-2 (C24) [endoplasmic reticulum]

395. ceramide transport
   ceramide-4 (C24) [Golgi] <-> ceramide-4 (C24) [endoplasmic reticulum]

396. ceramide transport
   ceramide-1 (C26) [Golgi] <-> ceramide-1 (C26) [endoplasmic reticulum]

397. ceramide transport
   ceramide-2 (C26) [Golgi] <-> ceramide-2 (C26) [endoplasmic reticulum]

398. ceramide transport
   ceramide-4 (C26) [Golgi] <-> ceramide-4 (C26) [endoplasmic reticulum]

399. citrate transport
   citrate [extracellular] <-> citrate [cytoplasm]

400. AKG transporter, mitochonrial
   2-oxoglutarate [mitochondrion] + citrate [cytoplasm] -> 2-oxoglutarate [cytoplasm] + citrate [mitochondrion]
   Genes: YHM2

401. 2-oxoadipate and 2-oxoglutarate transport
   2-oxoglutarate [cytoplasm] + 2-oxoadipic acid [mitochondrion] -> 2-oxoadipic acid [cytoplasm] + 2-oxoglutarate [mitochondrion]
   Genes: ODC2

402. 2-oxoadipate and 2-oxoglutarate transport
   2-oxoadipic acid [cytoplasm] + 2-oxoglutarate [mitochondrion] -> 2-oxoglutarate [cytoplasm] + 2-oxoadipic acid [mitochondrion]
   Genes: ODC2

403. 2-oxoadipate and 2-oxoglutarate transport
   2-oxoglutarate [cytoplasm] + 2-oxoadipic acid [mitochondrion] -> 2-oxoadipic acid [cytoplasm] + 2-oxoglutarate [mitochondrion]
   Genes: ODC1

404. 2-oxoadipate and 2-oxoglutarate transport
   2-oxoadipic acid [cytoplasm] + 2-oxoglutarate [mitochondrion] -> 2-oxoglutarate [cytoplasm] + 2-oxoadipic acid [mitochondrion]
   Genes: ODC1

405. AKG transporter, mitochonrial
   2-oxoglutarate [cytoplasm] + citrate [mitochondrion] -> 2-oxoglutarate [mitochondrion] + citrate [cytoplasm]
   Genes: YHM2

406. oxoglutarate/malate exchange
   2-oxoglutarate [mitochondrion] + (S)-malate [cytoplasm] -> 2-oxoglutarate [cytoplasm] + (S)-malate [mitochondrion]
   Genes: ODC2

407. citrate transport
   citrate [cytoplasm] + (S)-malate [mitochondrion] -> citrate [mitochondrion] + (S)-malate [cytoplasm]
   Genes: CTP1

408. citrate transport
   citrate [mitochondrion] + (S)-malate [cytoplasm] -> citrate [cytoplasm] + (S)-malate [mitochondrion]
   Genes: CTP1

409. citrate transport
   phosphoenolpyruvate [mitochondrion] + citrate [cytoplasm] -> phosphoenolpyruvate [cytoplasm] + citrate [mitochondrion]
   Genes: CTP1

410. citrate transport
   phosphoenolpyruvate [cytoplasm] + citrate [mitochondrion] -> phosphoenolpyruvate [mitochondrion] + citrate [cytoplasm]
   Genes: CTP1

411. citrate transport
   isocitrate [mitochondrion] + citrate [cytoplasm] -> citrate [mitochondrion] + isocitrate [cytoplasm]
   Genes: CTP1

412. citrate transport
   citrate [mitochondrion] + isocitrate [cytoplasm] -> isocitrate [mitochondrion] + citrate [cytoplasm]
   Genes: CTP1

413. citrate/isocitrate antiport
   citrate [cytoplasm] + isocitrate [peroxisome] <-> citrate [peroxisome] + isocitrate [cytoplasm]

414. citrate/malate antiport
   citrate [peroxisome] + (S)-malate [cytoplasm] <-> citrate [cytoplasm] + (S)-malate [peroxisome]

415. malate/oxaloacetate shuttle
   oxaloacetate [cytoplasm] + (S)-malate [peroxisome] <-> oxaloacetate [peroxisome] + (S)-malate [cytoplasm]

416. malate transport
   phosphate [mitochondrion] + (S)-malate [cytoplasm] -> phosphate [cytoplasm] + (S)-malate [mitochondrion]
   Genes: DIC1

417. alpha-ketoglutarate/malate transporter
   2-oxoglutarate [cytoplasm] + (S)-malate [extracellular] <-> (S)-malate [cytoplasm] + 2-oxoglutarate [extracellular]

418. L-malate transport
   (S)-malate [extracellular] <-> (S)-malate [cytoplasm]

419. oxoglutarate/malate exchange
   2-oxoglutarate [mitochondrion] + (S)-malate [cytoplasm] -> 2-oxoglutarate [cytoplasm] + (S)-malate [mitochondrion]
   Genes: ODC1

420. 2-oxoglutarate transport
   2-oxoglutarate [cytoplasm] <-> 2-oxoglutarate [nucleus]

421. 2-oxoglutarate transport
   2-oxoglutarate [extracellular] <-> 2-oxoglutarate [cytoplasm]

422. AKG transporter, peroxisome
   2-oxoglutarate [cytoplasm] <-> 2-oxoglutarate [peroxisome]

423. Phosphoenolpyruvate transport in via proton symport
   H+ [extracellular] + phosphoenolpyruvate [extracellular] <-> H+ [cytoplasm] + phosphoenolpyruvate [cytoplasm]

424. CO2 transport
   CO2 [cytoplasm] <-> CO2 [endoplasmic reticulum]

425. CO2 transport
   CO2 [nucleus] <-> CO2 [cytoplasm]

426. CO2 transport
   CO2 [cytoplasm] <-> CO2 [peroxisome]

427. CO2 transport
   CO2 [cytoplasm] <-> CO2 [mitochondrion]

428. CO2 transport
   CO2 [cytoplasm] <-> CO2 [extracellular]

429. coenzyme A transport
   CoA [cytoplasm] <-> CoA [endoplasmic reticulum]

430. coenzyme A transport
   CoA [cytoplasm] <-> CoA [nucleus]

431. coenzyme A transport
   CoA [peroxisome] <-> CoA [cytoplasm]

432. D-erythrose 4-phosphate transport
   D-erythrose 4-phosphate [cytoplasm] <-> D-erythrose 4-phosphate [mitochondrion]

433. D-glucosamine 6-phosphate uniport
   alpha-D-glucosamine 6-phosphate [extracellular] <-> alpha-D-glucosamine 6-phosphate [cytoplasm]

434. dADP transport
   dADP [cytoplasm] <-> dADP [nucleus]

435. dCDP transport
   dCDP [cytoplasm] <-> dCDP [nucleus]

436. deamino-NAD+ diffusion
   deamido-NAD(+) [cytoplasm] <-> deamido-NAD(+) [nucleus]

437. deoxyadenosine transport
   2'-deoxyadenosine [extracellular] -> 2'-deoxyadenosine [cytoplasm]

438. deoxycytidine transport
   deoxycytidine [extracellular] -> deoxycytidine [cytoplasm]

439. deoxyguanosine transport
   2'-deoxyguanosine [extracellular] -> 2'-deoxyguanosine [cytoplasm]

440. deoxyinosine transport
   2'-deoxyinosine [extracellular] -> 2'-deoxyinosine [cytoplasm]

441. deoxyuridine transport
   2'-deoxyuridine [extracellular] -> 2'-deoxyuridine [cytoplasm]
   Genes: FUI1

442. dGDP transport
   dGDP [cytoplasm] <-> dGDP [nucleus]

443. dhnpt transport
   7,8-dihydroneopterin [cytoplasm] <-> 7,8-dihydroneopterin [mitochondrion]

444. dihydrofolate transport
   dihydrofolic acid [cytoplasm] <-> dihydrofolic acid [mitochondrion]

445. dihydropteroate transport
   7,8-dihydropteroate [cytoplasm] <-> 7,8-dihydropteroate [mitochondrion]

446. dihydroxyacetone phosphate transport
   dihydroxyacetone phosphate [mitochondrion] <-> dihydroxyacetone phosphate [cytoplasm]

447. dihydroxyacetone phosphate transport, cytoplasm-ER membrane
   dihydroxyacetone phosphate [cytoplasm] <-> dihydroxyacetone phosphate [endoplasmic reticulum membrane]

448. dihydroxyacetone phosphate transport, cytoplasm-lipid particle
   dihydroxyacetone phosphate [cytoplasm] <-> dihydroxyacetone phosphate [lipid particle]

449. diphosphate transport
   diphosphate [cytoplasm] <-> diphosphate [peroxisome]

450. dolichol phosphate transport
   dolichyl phosphate [cytoplasm] <-> dolichyl phosphate [endoplasmic reticulum]

451. dTTP uniport
   dTTP [extracellular] <-> dTTP [cytoplasm]

452. dUDP diffusion
   dUDP [cytoplasm] <-> dUDP [nucleus]

453. dUMP transport
   dUMP [cytoplasm] <-> dUMP [nucleus]

454. ergosterol transport
   ergosterol [endoplasmic reticulum] <-> ergosterol [cytoplasm]

455. ergosterol transport
   ergosterol [cytoplasm] -> ergosterol [extracellular]
   Genes: PDR11

456. ergosterol transport
   ergosterol [extracellular] -> ergosterol [cytoplasm]
   Genes: PDR11

457. ergosterol transport
   ergosterol [cytoplasm] -> ergosterol [extracellular]
   Genes: AUS1

458. ergosterol transport
   ergosterol [extracellular] -> ergosterol [cytoplasm]
   Genes: AUS1

459. ergosterol transport
   ergosterol [cytoplasm] -> ergosterol [cell envelope]
   Genes: PDR11

460. ergosterol transport
   ergosterol [cell envelope] -> ergosterol [cytoplasm]
   Genes: PDR11

461. ergosterol transport
   ergosterol [cytoplasm] -> ergosterol [cell envelope]
   Genes: AUS1

462. ergosterol transport
   ergosterol [cell envelope] -> ergosterol [cytoplasm]
   Genes: AUS1

463. ergosterol transport
   ergosterol [cytoplasm] <-> ergosterol [lipid particle]

464. ergosterol transport
   ergosterol [cytoplasm] -> ergosterol [cell envelope]
   Genes: PDR11

465. ergosterol transport
   ergosterol [cell envelope] -> ergosterol [cytoplasm]
   Genes: PDR11

466. ergosterol transport
   ergosterol [cytoplasm] -> ergosterol [cell envelope]
   Genes: AUS1

467. ergosterol transport
   ergosterol [cell envelope] -> ergosterol [cytoplasm]
   Genes: AUS1

468. ergosterol transport, cytoplasm-ER membrane
   ergosterol [cytoplasm] <-> ergosterol [endoplasmic reticulum membrane]

469. ergosterol transport, ER-ER membrane
   ergosterol [endoplasmic reticulum] <-> ergosterol [endoplasmic reticulum membrane]

470. ethanol transport
   ethanol [cytoplasm] <-> ethanol [extracellular]

471. ethanol transport, mitochondrial
   ethanol [cytoplasm] <-> ethanol [mitochondrion]

472. farnesyl diphosphate transport
   farnesyl diphosphate [cytoplasm] <-> farnesyl diphosphate [mitochondrion]

473. myristate (n-C14:0) transport
   myristate [extracellular] <-> myristate [cytoplasm]

474. fatty acid transport
   myristate [cytoplasm] -> myristate [peroxisome]
   Genes: PXA2 and PXA1

475. fatty acid transport
   myristate [peroxisome] -> myristate [cytoplasm]
   Genes: PXA2 and PXA1

476. myristate transport, cytoplasm-ER membrane
   myristate [cytoplasm] <-> myristate [endoplasmic reticulum membrane]

477. myristate transport, ER membrane-lipid particle
   myristate [endoplasmic reticulum membrane] <-> myristate [lipid particle]

478. formate transport
   formate [mitochondrion] -> formate [cytoplasm]

479. formate transport
   formate [cytoplasm] -> formate [extracellular]
   Genes: AQR1

480. formate transport
   formate [extracellular] -> formate [cytoplasm]
   Genes: AQR1

481. formate transport
   fumarate [extracellular] <-> fumarate [cytoplasm]

482. GDP transport
   GDP [Golgi] <-> GDP [cytoplasm]

483. GDP transport
   GDP [cytoplasm] <-> GDP [nucleus]

484. glycerol-3-phosphate shuttle
   glycerol 3-phosphate [cytoplasm] <-> glycerol 3-phosphate [mitochondrion]

485. glycerol 3-phosphate transport, mitochondrion-mitochondrial membrane
   glycerol 3-phosphate [mitochondrion] <-> glycerol 3-phosphate [mitochondrial membrane]

486. glycoaldehyde transport
   glycolaldehyde [extracellular] <-> glycolaldehyde [cytoplasm]

487. glycoaldehyde transport
   glycolaldehyde [cytoplasm] <-> glycolaldehyde [mitochondrion]

488. guanosine transport
   guanosine [extracellular] -> guanosine [cytoplasm]

489. guanosine transport
   guanosine [cytoplasm] -> guanosine [mitochondrion]

490. H+ diffusion
   H+ [extracellular] -> H+ [cytoplasm]

491. H+ diffusion
   H+ [cytoplasm] <-> H+ [endoplasmic reticulum]

492. H+ diffusion
   H+ [cytoplasm] <-> H+ [Golgi]

493. H+ diffusion
   H+ [cytoplasm] <-> H+ [lipid particle]

494. H+ diffusion
   H+ [cytoplasm] <-> H+ [nucleus]

495. H+ diffusion
   H+ [cytoplasm] <-> H+ [peroxisome]

496. H+ diffusion
   H+ [cytoplasm] <-> H+ [vacuole]

497. hexadecanoate (n-C16:0) transport
   palmitate [extracellular] <-> palmitate [cytoplasm]

498. fatty acid transport
   palmitate [cytoplasm] -> palmitate [peroxisome]
   Genes: PXA2 and PXA1

499. fatty acid transport
   palmitate [peroxisome] -> palmitate [cytoplasm]
   Genes: PXA2 and PXA1

500. palmitate transport, cytoplasm-ER membrane
   palmitate [cytoplasm] <-> palmitate [endoplasmic reticulum membrane]

501. hexadecanoate (n-C16:0) transport, cytoplasm-lipid particle
   palmitate [cytoplasm] <-> palmitate [lipid particle]

502. palmitate transport, cell envelope-cytoplasm
   palmitate [cell envelope] <-> palmitate [cytoplasm]

503. palmitate transport, mitochondrial membrane-cytoplasm
   palmitate [mitochondrial membrane] <-> palmitate [cytoplasm]

504. hexadecenoate (n-C16:1) transport
   palmitoleate [extracellular] <-> palmitoleate [cytoplasm]

505. fatty acid transport
   palmitoleate [cytoplasm] <-> palmitoleate [peroxisome]

506. palmitoleate transport, cytoplasm-ER membrane
   palmitoleate [cytoplasm] <-> palmitoleate [endoplasmic reticulum membrane]

507. hexadecenoate (n-C16:1) transport, cytoplasm-lipid particle
   palmitoleate [cytoplasm] <-> palmitoleate [lipid particle]

508. palmitoleate transport, cell envelope-cytoplasm
   palmitoleate [cell envelope] <-> palmitoleate [cytoplasm]

509. hydrogen peroxide transport
   hydrogen peroxide [cytoplasm] <-> hydrogen peroxide [nucleus]

510. hydroxymethylglutaryl-CoA transport
   3-hydroxy-3-methylglutaryl-CoA [cytoplasm] <-> 3-hydroxy-3-methylglutaryl-CoA [mitochondrion]

511. hypoxanthine transport
   hypoxanthine [extracellular] <-> hypoxanthine [cytoplasm]

512. indole-3-acetaldehyde transport
   indol-3-ylacetaldehyde [cytoplasm] <-> indol-3-ylacetaldehyde [mitochondrion]

513. indole-3-acetaldehyde transport
   indol-3-ylacetaldehyde [cytoplasm] <-> indol-3-ylacetaldehyde [extracellular]

514. indole-3-acetate transport
   indole-3-acetate [cytoplasm] <-> indole-3-acetate [mitochondrion]

515. inosine transport
   inosine [extracellular] -> inosine [cytoplasm]

516. isoamyl alcohol transport
   isoamylol [cytoplasm] <-> isoamylol [extracellular]

517. isoamyl alcohol transport
   isoamylol [cytoplasm] <-> isoamylol [mitochondrion]

518. isobutyl alcohol transport
   isobutanol [cytoplasm] <-> isobutanol [extracellular]

519. isobutyl alcohol transport
   isobutanol [cytoplasm] <-> isobutanol [mitochondrion]

520. L-alanine transport
   L-alanine [mitochondrion] -> L-alanine [cytoplasm]

521. L-alanine transport
   H+ [cytoplasm] + L-alanine [cytoplasm] -> H+ [extracellular] + L-alanine [extracellular]
   Genes: BAP2

522. L-alanine transport
   H+ [extracellular] + L-alanine [extracellular] -> H+ [cytoplasm] + L-alanine [cytoplasm]
   Genes: BAP2

523. L-alanine transport
   H+ [cytoplasm] + L-alanine [cytoplasm] -> H+ [extracellular] + L-alanine [extracellular]
   Genes: AGP1

524. L-alanine transport
   H+ [extracellular] + L-alanine [extracellular] -> H+ [cytoplasm] + L-alanine [cytoplasm]
   Genes: AGP1

525. L-alanine transport
   H+ [cytoplasm] + L-alanine [cytoplasm] -> H+ [extracellular] + L-alanine [extracellular]
   Genes: BAP3

526. L-alanine transport
   H+ [extracellular] + L-alanine [extracellular] -> H+ [cytoplasm] + L-alanine [cytoplasm]
   Genes: BAP3

527. L-alanine transport
   H+ [cytoplasm] + L-alanine [cytoplasm] -> H+ [extracellular] + L-alanine [extracellular]
   Genes: GAP1

528. L-alanine transport
   H+ [extracellular] + L-alanine [extracellular] -> H+ [cytoplasm] + L-alanine [cytoplasm]
   Genes: GAP1

529. L-alanine transport
   H+ [cytoplasm] + L-alanine [cytoplasm] -> H+ [extracellular] + L-alanine [extracellular]
   Genes: TAT2

530. L-alanine transport
   H+ [extracellular] + L-alanine [extracellular] -> H+ [cytoplasm] + L-alanine [cytoplasm]
   Genes: TAT2

531. L-alanine transport
   H+ [cytoplasm] + L-alanine [cytoplasm] -> H+ [extracellular] + L-alanine [extracellular]
   Genes: PUT4

532. L-alanine transport
   H+ [extracellular] + L-alanine [extracellular] -> H+ [cytoplasm] + L-alanine [cytoplasm]
   Genes: PUT4

533. L-alanine transport
   H+ [cytoplasm] + L-alanine [cytoplasm] -> H+ [extracellular] + L-alanine [extracellular]
   Genes: DIP5

534. L-alanine transport
   H+ [extracellular] + L-alanine [extracellular] -> H+ [cytoplasm] + L-alanine [cytoplasm]
   Genes: DIP5

535. L-alanine transport in via proton symport
   H+ [cytoplasm] + L-alanine [cytoplasm] <-> H+ [vacuole] + L-alanine [vacuole]

536. L-arabinitol transport
   L-arabinitol [extracellular] <-> L-arabinitol [cytoplasm]

537. L-carnitine transport
   (R)-carnitine [mitochondrion] -> (R)-carnitine [cytoplasm]
   Genes: CRC1

538. L-erythro-4-hydroxyglutamate transport
   erythro-4-hydroxy-L-glutamic acid [cytoplasm] <-> erythro-4-hydroxy-L-glutamic acid [mitochondrion]

539. L-erythro-4-hydroxyglutamate transport
   erythro-4-hydroxy-L-glutamic acid [cytoplasm] <-> erythro-4-hydroxy-L-glutamic acid [peroxisome]

540. L-homoserine transport
   L-homoserine [extracellular] <-> L-homoserine [cytoplasm]

541. L-isoleucine transport
   L-isoleucine [mitochondrion] -> L-isoleucine [cytoplasm]

542. L-isoleucine transport
   L-isoleucine [cytoplasm] -> L-isoleucine [vacuole]
   Genes: ATG22

543. L-isoleucine transport
   L-isoleucine [vacuole] -> L-isoleucine [cytoplasm]
   Genes: ATG22

544. L-isoleucine transport
   L-isoleucine [cytoplasm] + H+ [vacuole] -> H+ [cytoplasm] + L-isoleucine [vacuole]
   Genes: AVT1

545. L-isoleucine transport
   H+ [vacuole] + L-isoleucine [vacuole] -> H+ [cytoplasm] + L-isoleucine [cytoplasm]
   Genes: AVT3

546. L-isoleucine transport
   H+ [cytoplasm] + L-isoleucine [cytoplasm] -> H+ [extracellular] + L-isoleucine [extracellular]
   Genes: BAP2

547. L-isoleucine transport
   H+ [extracellular] + L-isoleucine [extracellular] -> H+ [cytoplasm] + L-isoleucine [cytoplasm]
   Genes: BAP2

548. L-isoleucine transport
   H+ [cytoplasm] + L-isoleucine [cytoplasm] -> H+ [extracellular] + L-isoleucine [extracellular]
   Genes: TAT1

549. L-isoleucine transport
   H+ [extracellular] + L-isoleucine [extracellular] -> H+ [cytoplasm] + L-isoleucine [cytoplasm]
   Genes: TAT1

550. L-isoleucine transport
   H+ [cytoplasm] + L-isoleucine [cytoplasm] -> H+ [extracellular] + L-isoleucine [extracellular]
   Genes: AGP1

551. L-isoleucine transport
   H+ [extracellular] + L-isoleucine [extracellular] -> H+ [cytoplasm] + L-isoleucine [cytoplasm]
   Genes: AGP1

552. L-isoleucine transport
   H+ [cytoplasm] + L-isoleucine [cytoplasm] -> H+ [extracellular] + L-isoleucine [extracellular]
   Genes: BAP3

553. L-isoleucine transport
   H+ [extracellular] + L-isoleucine [extracellular] -> H+ [cytoplasm] + L-isoleucine [cytoplasm]
   Genes: BAP3

554. L-isoleucine transport
   H+ [cytoplasm] + L-isoleucine [cytoplasm] -> H+ [extracellular] + L-isoleucine [extracellular]
   Genes: GAP1

555. L-isoleucine transport
   H+ [extracellular] + L-isoleucine [extracellular] -> H+ [cytoplasm] + L-isoleucine [cytoplasm]
   Genes: GAP1